AGORA2 Staphylococcus lugdunensis N920143: Vitamin A metabolism
Organism: Staphylococcus lugdunensis N920143
4 reactions and 6 genes.

1. Retinol Dehydrogenase (All-Trans) (RDH1), EC 1.1.1.1, 1.1.1.105
   NAD+ + All-trans-Retinol <=> H+ + NADH + All-trans-Retinal  (cytosol)
   Genes: WP_002478916.1 or WP_002478604.1 or SLUG_RS11080

2. Retinol Isomerase (11-Cis) (RETI1), EC 5.2.1.7
   All-trans-Retinol <=> 11-cis-retinol  (cytosol)
   Genes: WP_002459693.1

3. Long-Chain-Alcohol O-Fatty-Acyltransferase (HMR_6671), EC 2.3.1.75, 2.3.1.76, 2.3.1.135
   Palmitoyl-CoA (n-C16:0CoA) + 11-cis-retinol <=> 11-Cis-Retinyl-Palmitate + CoA  (cytosol)
   Genes: pta [WP_002459883.1] or SLUG_RS11145

4. Acyl-CoA:retinol O-acyltransferase (RTNLAT)
   Acyl coenzyme A + All-trans-Retinol <=> Retinyl Ester + CoA + H+  (cytosol)
   Genes: pta [WP_002459883.1] or SLUG_RS11145